Methanofuran Biosynthesis in an organism or community that the file does not name
Subsystem of 2015_09_22_model (marichards/methanococcus), a genome-scale metabolic model of an organism or community that the file does not name. It holds 7 reactions and 6 genes.

1. L-Tyrosine carboxylase, EC 4.1.1.25, 4.1.1.28
   H+ + L-Tyrosine -> CO2 + Tyramine  (cytosol)
   Genes: mmp0131

2. Tyramine-glutamate ligase
   ATP + L-Glutamate + Tyramine -> H+ + Phosphate + ADP + gamma-Glutamyl-tyramine[c0]  (cytosol)
   Genes: mmp0564

3. 5-(aminomethyl)-3-furanmethanol-pyrophosphate condensation
   gamma-Glutamyl-tyramine[c0] + 5-(aminomethyl)-3-furanmethanol-pyrophosphate[c0] -> PPi + 4((4-(2-aminoethyl)phenoxy)methyl)-2-furanmethanamine[c0]  (cytosol)
   Genes: mmp0072

4. Methanofuran synthase
   3 L-Glutamate + H2 + 4((4-(2-aminoethyl)phenoxy)methyl)-2-furanmethanamine[c0] -> 2 H2O + 2 NH3 + Methanofuran  (cytosol)

5. Tyramine-glutamate ligase
   Glycerone-phosphate + Glyceraldehyde3-phosphate -> H+ + 2 H2O + Phosphate + 4-(hydroxymethyl)-2-furancarboxaldehyde-phosphate[c0]  (cytosol)
   Genes: mmp0708

6. 4-HCF-P:alanine aminotransferase
   L-Alanine + 4-(hydroxymethyl)-2-furancarboxaldehyde-phosphate[c0] -> Pyruvate + 5-(aminomethyl)-3-furanmethanol-phosphate[c0]  (cytosol)
   Genes: mmp1072

7. 5-(aminomethyl)-3-furanmethanol-phosphate phosphorylase
   ATP + 5-(aminomethyl)-3-furanmethanol-phosphate[c0] -> ADP + 5-(aminomethyl)-3-furanmethanol-pyrophosphate[c0]  (cytosol)
   Genes: mmp1399

Genes: mmp0131, mmp0564, mmp0708, mmp1072, mmp1399, mmp0072